Stanieria-Cyanosphaera (paromita98/RECONSTRUCTION-OF-GENOME-SCALE-METABOLIC-MODEL): gondoate biosynthesis (anaerobic)
Organism: Stanieria cyanosphaera
57 reactions and 5 genes.

- H+ + NADH + (2E)-Dodecenoyl-[acp] → NAD + Dodecanoyl-ACP in the cytosol. Dodecanoyl-[acyl-carrier protein]:malonyl-CoA C-acyltransferase(decarboxylating, oxoacyl- and enoyl-reducing) (EC 2.3.1.86), encoded by NC_019748_1_245773_247245 or NC_019748_1_2806645_2807409. KEGG R04724; MetaNetX MNXR109080.
- H+ + Dodecanoyl-ACP + Malonyl-acyl-carrierprotein- → CO2 + 3-oxotetradecanoyl-acp + ACP in the cytosol. dodecanoyl-[acyl-carrier-protein]:malonyl-[acyl-carrier-protein] C-acyltransferase (decarboxylating) (EC 2.3.1.179, 2.3.1.41), encoded by NC_019748_1_1023802_1025031 or NC_019748_1_1466437_1467402 or NC_019748_1_245773_247245. KEGG R04726; MetaNetX MNXR109082.
- NADP + HMA ⇌ H+ + NADPH + 3-oxotetradecanoyl-acp in the cytosol. (3R)-3-Hydroxytetradecanoyl-[acyl-carrier-protein]:NADP+ oxidoreductase (EC 2.3.1.86), encoded by NC_019748_1_245773_247245 or NC_019748_1_2458423_2459154. KEGG R04566; MetaNetX MNXR94944.
- (R)-3-Hydroxybutanoyl-[acyl-carrier protein] → H2O + But-2-enoyl-[acyl-carrier protein] in the cytosol. (3R)-3-Hydroxybutanoyl-[acyl-carrier-protein] hydro-lyase (EC 4.2.1.59, 4.2.1.58, 4.2.1.60, 4.2.1.61), no gene assigned. KEGG R04428; MetaNetX MNXR94886.
- H+ + NADH + But-2-enoyl-[acyl-carrier protein] → NAD + Butyryl-ACP in the cytosol. Butyryl-[acyl-carrier protein]:malonyl-CoA C-acyltransferase(decarboxylating, oxoacyl- and enoyl-reducing) (EC 2.3.1.86), encoded by NC_019748_1_245773_247245 or NC_019748_1_2806645_2807409. KEGG R04429; MetaNetX MNXR108883.
- H+ + Butyryl-ACP + Malonyl-acyl-carrierprotein- → CO2 + 3-Oxohexanoyl-[acp] + ACP in the cytosol. butyryl-[acyl-carrier protein]:malonyl-[acyl-carrier-protein] C-acyltransferase (decarboxylating) (EC 2.3.1.179, 2.3.1.41), encoded by NC_019748_1_1023802_1025031 or NC_019748_1_1466437_1467402 or NC_019748_1_245773_247245. KEGG R04952; MetaNetX MNXR109245.
- NADP + D-3-Hydroxyhexanoyl-[acp] ⇌ H+ + NADPH + 3-Oxohexanoyl-[acp] in the cytosol. (3R)-3-Hydroxyhexanoyl-[acyl-carrier-protein]:NADP+ oxidoreductase (EC 2.3.1.86), encoded by NC_019748_1_245773_247245 or NC_019748_1_2458423_2459154. KEGG R04953; MetaNetX MNXR94952.
- (R)-3-Hydroxyacyl-[acyl-carrier protein] ⇌ H2O + But-2-enoyl-[acyl-carrier protein] in the cytosol. 3-hydroxyacyl-[acyl-carrier-protein] dehydratase (n-C4:0) (EC 4.2.1.59, 4.2.1.58, 4.2.1.60, 4.2.1.61), no gene assigned.
- D-3-Hydroxyhexanoyl-[acp] ⇌ H2O + (2E)-Hexenoyl-[acp] in the cytosol. (3R)-3-Hydroxybutanoyl-[acyl-carrier-protein] hydro-lyase (EC 2.3.1.86), encoded by NC_019748_1_245773_247245. KEGG R04954; MetaNetX MNXR94887.
- H+ + NADH + (2E)-Hexenoyl-[acp] → NAD + Hexanoyl-ACP in the cytosol. Hexanoyl-[acyl-carrier protein]:malonyl-CoA C-acyltransferase(decarboxylating, oxoacyl- and enoyl-reducing) (EC 2.3.1.86), encoded by NC_019748_1_245773_247245 or NC_019748_1_2806645_2807409. KEGG R04955; MetaNetX MNXR109246.
- H+ + Hexanoyl-ACP + Malonyl-acyl-carrierprotein- → CO2 + 3-oxooctanoyl-acp + ACP in the cytosol. hexanoyl-[acyl-carrier protein]:malonyl-[acyl-carrier-protein] C-acyltransferase (decarboxylating) (EC 2.3.1.179, 2.3.1.41), encoded by NC_019748_1_1023802_1025031 or NC_019748_1_1466437_1467402 or NC_019748_1_245773_247245. KEGG R04957; MetaNetX MNXR109248.
- NADP + (R)-3-Hydroxyoctanoyl-[acyl-carrier protein] ⇌ H+ + NADPH + 3-oxooctanoyl-acp in the cytosol. (3R)-3-Hydroxyoctanoyl-[acyl-carrier-protein]:NADP+ oxidoreductase (EC 2.3.1.86), encoded by NC_019748_1_245773_247245 or NC_019748_1_2458423_2459154. KEGG R04536; MetaNetX MNXR94953.
- R-3-hydroxypalmitoyl-acyl-carrierprotein- ⇌ H2O + (2E)-Hexadecenoyl-[acp] in the cytosol. (3R)-3-Hydroxypalmitoyl-[acyl-carrier-protein] hydro-lyase (EC 2.3.1.86), encoded by NC_019748_1_245773_247245. KEGG R04544; MetaNetX MNXR94881.
- H+ + NADH + (2E)-Hexadecenoyl-[acp] → NAD + hexadecanoyl-acp in the cytosol. Hexadecanoyl-[acyl-carrier protein]:malonyl-CoA C-acyltransferase(decarboxylating, oxoacyl- and enoyl-reducing) (EC 2.3.1.86), encoded by NC_019748_1_245773_247245 or NC_019748_1_2806645_2807409. KEGG R04969; MetaNetX MNXR109258.
- H+ + NADH + (2E)-Hexadecenoyl-[acp] → NAD + Palmitoyl-ACP in the cytosol. trans hexadecenoyl-[acp] reductase (EC 1.3.1.9), encoded by NC_019748_1_2806645_2807409.
- H+ + Malonyl-acyl-carrierprotein- + Palmitoyl-ACP → CO2 + ACP + 3-Oxooctadecanoyl-[acyl-carrier protein] in the cytosol. 3-oxoacyl-[acyl-carrier-protein] synthase (n-C18:0) (EC 2.3.1.179, 2.3.1.41), encoded by NC_019748_1_1023802_1025031.
- H+ + NADPH + 3-Oxooctadecanoyl-[acyl-carrier protein] ⇌ NADP + R-3-Hydroxyoctadecanoyl-acyl-carrierprotein- in the cytosol. 3-oxoacyl-[acyl-carrier-protein] reductase (n-C18:0) (EC 1.1.1.100), encoded by NC_019748_1_2458423_2459154.
- R-3-Hydroxyoctadecanoyl-acyl-carrierprotein- → H2O + trans-octadec-2-enoyl-[acyl-carrier protein] in the cytosol. 3-hydroxyacyl-[acyl-carrier-protein] dehydratase (n-C18:0) (EC 4.2.1.59, 4.2.1.58, 4.2.1.60, 4.2.1.61), no gene assigned. KEGG R07764; MetaNetX MNXR94883.
- (R)-3-Hydroxyoctanoyl-[acyl-carrier protein] → H2O + (2E)-Octenoyl-[acp] in the cytosol. (3R)-3-Hydroxybutanoyl-[acyl-carrier-protein] hydro-lyase (EC 2.3.1.86), encoded by NC_019748_1_245773_247245. KEGG R04537; MetaNetX MNXR94888.
- H+ + NADH + (2E)-Octenoyl-[acp] → NAD + Octanoyl-ACP in the cytosol. Octanoyl-[acyl-carrier protein]:malonyl-CoA C-acyltransferase(decarboxylating, oxoacyl- and enoyl-reducing) (EC 2.3.1.86), encoded by NC_019748_1_245773_247245 or NC_019748_1_2806645_2807409. KEGG R04958; MetaNetX MNXR109249.
- H+ + Octanoyl-ACP + Malonyl-acyl-carrierprotein- → CO2 + 3-oxodecanoyl-acp + ACP in the cytosol. Octanoyl-[acyl-carrier protein]:malonyl-[acyl-carrier-protein] C-acyltransferase (decarboxylating) (EC 2.3.1.179, 2.3.1.41), encoded by NC_019748_1_1023802_1025031 or NC_019748_1_1466437_1467402 or NC_019748_1_245773_247245. KEGG R04960; MetaNetX MNXR109251.
- H+ + NADPH + 3-oxodecanoyl-acp → NADP + (R)-3-Hydroxydecanoyl-[acyl-carrier protein] in the cytosol. (3R)-3-Hydroxydecanoyl-[acyl-carrier-protein]:NADP+ oxidoreductase (EC 2.3.1.86), encoded by NC_019748_1_245773_247245 or NC_019748_1_2458423_2459154. KEGG R04534; MetaNetX MNXR94941.
- (R)-3-Hydroxydecanoyl-[acyl-carrier protein] ⇌ H2O + (2E)-Decenoyl-[acp] in the cytosol. (3R)-3-Hydroxybutanoyl-[acyl-carrier-protein] hydro-lyase (EC 2.3.1.86), encoded by NC_019748_1_245773_247245. KEGG R04535; MetaNetX MNXR94876.
- H+ + NADH + (2E)-Decenoyl-[acp] → NAD + Decanoyl-ACP in the cytosol. Decanoyl-[acyl-carrier protein]:malonyl-CoA C-acyltransferase(decarboxylating, oxoacyl- and enoyl-reducing) (EC 2.3.1.86), encoded by NC_019748_1_245773_247245 or NC_019748_1_2806645_2807409. KEGG R04961; MetaNetX MNXR109252.
- H+ + Decanoyl-ACP + Malonyl-acyl-carrierprotein- → CO2 + 3-oxododecanoyl-acp + ACP in the cytosol. Decanoyl-[acyl-carrier protein]:malonyl-[acyl-carrier-protein] C-acyltransferase (decarboxylating) (EC 2.3.1.179, 2.3.1.41), encoded by NC_019748_1_1023802_1025031 or NC_019748_1_1466437_1467402 or NC_019748_1_245773_247245. KEGG R04963; MetaNetX MNXR109254.
- NADP + D-3-Hydroxydodecanoyl-[acp] ⇌ H+ + NADPH + 3-oxododecanoyl-acp in the cytosol. (3R)-3-Hydroxydodecanoyl-[acyl-carrier-protein]:NADP+ oxidoreductase (EC 2.3.1.86), encoded by NC_019748_1_245773_247245 or NC_019748_1_2458423_2459154. KEGG R04964; MetaNetX MNXR94942.
- HMA ⇌ H2O + (2E)-Tetradecenoyl-[acp] in the cytosol. (3R)-3-Hydroxypalmitoyl-[acyl-carrier-protein] hydro-lyase (EC 2.3.1.86), encoded by NC_019748_1_245773_247245. KEGG R04568; MetaNetX MNXR94879.
- H+ + NADH + (2E)-Tetradecenoyl-[acp] → NAD + Myristoyl-ACP in the cytosol. Tetradecanoyl-[acyl-carrier protein]:malonyl-CoA C-acyltransferase(decarboxylating, oxoacyl- and enoyl-reducing) (EC 2.3.1.86), encoded by NC_019748_1_245773_247245 or NC_019748_1_2806645_2807409. KEGG R04966; MetaNetX MNXR109255.
- H+ + Myristoyl-ACP + Malonyl-acyl-carrierprotein- → CO2 + 3-oxohexadecanoyl-acp + ACP in the cytosol. Tetradecanoyl-[acyl-carrier protein]:malonyl-[acyl-carrier-protein] C-acyltransferase (decarboxylating) (EC 2.3.1.179, 2.3.1.41), encoded by NC_019748_1_1023802_1025031 or NC_019748_1_1466437_1467402 or NC_019748_1_245773_247245. KEGG R04968; MetaNetX MNXR109257.
- NADP + R-3-hydroxypalmitoyl-acyl-carrierprotein- ⇌ H+ + NADPH + 3-oxohexadecanoyl-acp in the cytosol. (3R)-3-Hydroxypalmitoyl-[acyl-carrier-protein]:NADP+ oxidoreductase (EC 2.3.1.86), encoded by NC_019748_1_245773_247245 or NC_019748_1_2458423_2459154. KEGG R04543; MetaNetX MNXR94946.
- NADP + (R)-3-Hydroxybutanoyl-[acyl-carrier protein] ⇌ H+ + NADPH + Acetoacetyl-ACP in the cytosol. (3R)-3-Hydroxybutanoyl-[acyl-carrier protein]:NADP+ oxidoreductase (EC 2.3.1.86), encoded by NC_019748_1_245773_247245 or NC_019748_1_2458423_2459154. KEGG R04533; MetaNetX MNXR94951.
- H+ + NADH + trans-2,3-Dehydroacyl-[acyl-carrier protein] → NAD + Acyl-[acyl-carrier protein] in the cytosol. acyl-[acyl-carrier-protein]:NAD+ oxidoreductase (EC 1.3.1.9), encoded by NC_019748_1_2806645_2807409. KEGG R01403; MetaNetX MNXR106970.
- R-3-hydroxypalmitoyl-acyl-carrierprotein- ⇌ H2O + 2-Hexadecenoyl-[acyl-carrier protein] in the cytosol. (3R)-3-Hydroxypalmitoyl-[acyl-carrier protein] hydro-lyase (EC 4.2.1.59, 4.2.1.58, 4.2.1.60, 4.2.1.61), no gene assigned.
- H+ + NADH + (2E)-Octadecenoyl-[acp] → NAD + Stearoyl-[acyl-carrier protein] in the cytosol. rxn07579 (EC 1.3.1.9), encoded by NC_019748_1_2806645_2807409. KEGG R07765; MetaNetX MNXR111353.
- H+ + Malonyl-acyl-carrierprotein- + cis-dec-3-enoyl-[acyl-carrier protein] → CO2 + ACP + 3-oxo-cis-dodec-5-enoyl-[acyl-carrier protein] in the cytosol. 3-oxoacyl-[acyl-carrier-protein] synthase (n-C12:1) (EC 2.3.1.179, 2.3.1.41), encoded by NC_019748_1_1023802_1025031.
- H+ + NADPH + 3-oxo-cis-dodec-5-enoyl-[acyl-carrier protein] ⇌ NADP + (R)-3-hydroxy-cis-dodec-5-enoyl-[acyl-carrier protein] in the cytosol. 3-oxoacyl-[acyl-carrier-protein] reductase (n-C12:1) (EC 1.1.1.100), encoded by NC_019748_1_2458423_2459154.
- (R)-3-hydroxy-cis-dodec-5-enoyl-[acyl-carrier protein] → H2O + trans-3-cis-5-dodecenoyl-[acyl-carrier protein] in the cytosol. 3-hydroxyacyl-[acyl-carrier-protein] dehydratase (n-C12:1) (EC 4.2.1.59, 4.2.1.58, 4.2.1.60, 4.2.1.61), no gene assigned.
- H+ + NADH + trans-3-cis-5-dodecenoyl-[acyl-carrier protein] ⇌ NAD + cis-dodec-5-enoyl-[acyl-carrier protein] in the cytosol. enoyl-[acyl-carrier-protein] reductase (NADH) (n-C12:1) (EC 1.3.1.9), encoded by NC_019748_1_2806645_2807409.
- H+ + Malonyl-acyl-carrierprotein- + cis-dodec-5-enoyl-[acyl-carrier protein] → CO2 + ACP + 3-oxo-cis-myristol-7-eoyl-[acyl-carrier protein] in the cytosol. 3-oxoacyl-[acyl-carrier-protein] synthase (n-C14:1) (EC 2.3.1.179, 2.3.1.41), encoded by NC_019748_1_1023802_1025031.
- H+ + NADPH + 3-oxo-cis-myristol-7-eoyl-[acyl-carrier protein] ⇌ NADP + (R)-3-hydroxy-cis-myristol-7-eoyl-[acyl-carrier protein] in the cytosol. 3-oxoacyl-[acyl-carrier-protein] reductase (n-C14:1) (EC 1.1.1.100), encoded by NC_019748_1_2458423_2459154.
- (R)-3-hydroxy-cis-myristol-7-eoyl-[acyl-carrier protein] → H2O + trans-3-cis-7-myristoleoyl-[acyl-carrier protein] in the cytosol. 3-hydroxyacyl-[acyl-carrier-protein] dehydratase (n-C14:1) (EC 4.2.1.59, 4.2.1.58, 4.2.1.60, 4.2.1.61), no gene assigned.
- H+ + NADH + trans-3-cis-7-myristoleoyl-[acyl-carrier protein] ⇌ NAD + Tetradecenoyl-ACP in the cytosol. enoyl-[acyl-carrier-protein] reductase (NADH) (n-C14:1) (EC 1.3.1.9), encoded by NC_019748_1_2806645_2807409.
- H+ + Malonyl-acyl-carrierprotein- + Tetradecenoyl-ACP → CO2 + ACP + 3-oxo-cis-palm-9-eoyl-[acyl-carrier protein] in the cytosol. 3-oxoacyl-[acyl-carrier-protein] synthase (n-C16:1) (EC 2.3.1.179, 2.3.1.41), encoded by NC_019748_1_1023802_1025031.
- H+ + NADPH + 3-oxo-cis-palm-9-eoyl-[acyl-carrier protein] ⇌ NADP + (R)-3-hydroxy-cis-palm-9-eoyl-[acyl-carrier protein] in the cytosol. 3-oxoacyl-[acyl-carrier-protein] reductase (n-C16:1) (EC 1.1.1.100), encoded by NC_019748_1_2458423_2459154.
- (R)-3-hydroxy-cis-palm-9-eoyl-[acyl-carrier protein] → H2O + trans-3-cis-9-palmitoleoyl-[acyl-carrier protein] in the cytosol. 3-hydroxyacyl-[acyl-carrier-protein] dehydratase (n-C16:1) (EC 4.2.1.59, 4.2.1.58, 4.2.1.60, 4.2.1.61), no gene assigned.
- H+ + NADH + trans-3-cis-9-palmitoleoyl-[acyl-carrier protein] ⇌ NAD + Hexadecenoyl-ACP in the cytosol. enoyl-[acyl-carrier-protein] reductase (NADH) (n-C16:1) (EC 1.3.1.9), encoded by NC_019748_1_2806645_2807409.
- H+ + Malonyl-acyl-carrierprotein- + Hexadecenoyl-ACP → CO2 + ACP + 3-oxo-cis-vacc-11-enoyl-[acyl-carrier protein] in the cytosol. 3-oxoacyl-[acyl-carrier-protein] synthase (n-C18:1) (EC 2.3.1.179, 2.3.1.41), encoded by NC_019748_1_1023802_1025031.
- H+ + NADPH + 3-oxo-cis-vacc-11-enoyl-[acyl-carrier protein] ⇌ NADP + (R)-3-hydroxy-cis-vacc-11-enoyl-[acyl-carrier protein] in the cytosol. 3-oxoacyl-[acyl-carrier-protein] reductase (n-C18:1) (EC 1.1.1.100), encoded by NC_019748_1_2458423_2459154.
- (R)-3-hydroxy-cis-vacc-11-enoyl-[acyl-carrier protein] → H2O + trans-3-cis-11-vacceoyl-[acyl-carrier protein] in the cytosol. 3-hydroxyacyl-[acyl-carrier-protein] dehydratase (n-C18:1) (EC 4.2.1.59, 4.2.1.58, 4.2.1.60, 4.2.1.61), no gene assigned.
- H+ + NADH + trans-3-cis-11-vacceoyl-[acyl-carrier protein] ⇌ NAD + Octadecenoyl-ACP in the cytosol. enoyl-[acyl-carrier-protein] reductase (NADH) (n-C18:1) (EC 1.3.1.9), encoded by NC_019748_1_2806645_2807409.
- 12 H+ + 8 NADPH + 4 Malonyl-acyl-carrierprotein- + Iso-C6:0 ACP → 4 H2O + 4 CO2 + 8 NADP + 4 ACP + Iso-C14:0 ACP in the cytosol. b-ketoacyl synthetase (Iso-C14:0) (EC 2.3.1.179, 2.3.1.41), encoded by NC_019748_1_1023802_1025031.
- 12 H+ + 8 NADPH + 4 Malonyl-acyl-carrierprotein- + Iso-C7:0 ACP → 4 H2O + 4 CO2 + 8 NADP + 4 ACP + iso-C15:0 ACP in the cytosol. b-ketoacyl synthetase (Iso-C15:0) (EC 2.3.1.179, 2.3.1.41), encoded by NC_019748_1_1023802_1025031.
- 15 H+ + 10 NADPH + 5 Malonyl-acyl-carrierprotein- + Fatty Acid (n-C5:0 ACP) → 5 H2O + 5 CO2 + 10 NADP + 5 ACP + pentadecanoyl-ACP (n-C15:0ACP) in the cytosol. b-ketoacyl synthetase (C15:0) (EC 2.3.1.179, 2.3.1.41), encoded by NC_019748_1_1023802_1025031.
- 15 H+ + 10 NADPH + 5 Malonyl-acyl-carrierprotein- + Iso-C6:0 ACP → 5 H2O + 5 CO2 + 10 NADP + 5 ACP + Iso-C16:0 ACP in the cytosol. b-ketoacyl synthetase (Iso-C16:0) (EC 2.3.1.179, 2.3.1.41), encoded by NC_019748_1_1023802_1025031.
- 18 H+ + 12 NADPH + 6 Malonyl-acyl-carrierprotein- + Fatty Acid (n-C5:0 ACP) → 6 H2O + 6 CO2 + 12 NADP + 6 ACP + heptadecanoyl-ACP (n-C17:0ACP) in the cytosol. b-ketoacyl synthetase (C17:0) (EC 2.3.1.179, 2.3.1.41), encoded by NC_019748_1_1023802_1025031.
- H+ + Malonyl-acyl-carrierprotein- → CO2 + Acetyl-ACP in the cytosol. MALONYL-ACPDECARBOX-RXN (EC 2.3.1.179, 2.3.1.41), encoded by NC_019748_1_1023802_1025031.
- H+ + Malonyl-acyl-carrierprotein- + Acetyl-ACP → CO2 + Acetoacetyl-ACP + ACP in the cytosol. Acyl-[acyl-carrier-protein]:malonyl-[acyl-carrier-protein] C-acyltransferase (decarboxylating) (EC 2.3.1.179, 2.3.1.41), encoded by NC_019748_1_1023802_1025031 or NC_019748_1_1466437_1467402 or NC_019748_1_245773_247245. KEGG R04355; MetaNetX MNXR100912.